Path2Models BMID000000141349: Propanoate metabolism
Organism: Clostridium acetobutylicum DSM 1731
12 reactions and 24 genes.
The model assigns no subsystems; reactions are grouped by the KEGG pathway of their KEGG reaction, so a group may be only a fragment of its pathway. Arrows are two-way because the pipeline did not curate directions.

- H(+) + acetoacetate <=> CO(2) + acetone in the intracellular. Acetoacetate carboxy-lyase (acetone-forming) (EC 4.1.1.4), encoded by adc [SMB_P163] or MetaCyc_GIVN_4035_MONOMER.
- 3-oxopropanoate + L-glutamate <=> beta-alanine zwitterion + 2-oxoglutarate in the intracellular. beta-alanine:2-oxoglutarate aminotransferase (EC 2.6.1.19, 2.6.1.55), encoded by SMB_RS02050 [SMB_G0376] or gabT [SMB_G1452] or MetaCyc_GIVN_417_MONOMER or MetaCyc_GIVN_1497_MONOMER.
- 3-oxopropanoate + L-alanine zwitterion <=> beta-alanine zwitterion + pyruvate in the intracellular. L-Alanine:3-oxopropanoate aminotransferase (EC 2.6.1.18), encoded by SMB_RS02050 [SMB_G0376] or gabT [SMB_G1452].
- methylglyoxal + phosphate <=> glycerone phosphate in the intracellular. glycerone-phosphate phosphate-lyase (methylglyoxal-forming) (EC 4.2.3.3), encoded by SMB_RS08290 [SMB_G1629] or MetaCyc_GIVN_1673_MONOMER.
- H(+) + malonyl-CoA(5-) + ADP + phosphate <=> acetyl-CoA(4-) + ATP + bicarbonate in the intracellular. Acetyl-CoA:carbon-dioxide ligase (ADP-forming) (EC 6.4.1.2), encoded by SMB_RS18265 [SMB_G3609] or accD [SMB_G3610] or SMB_RS18275 [SMB_G3611] or accB [SMB_G3613].
- CoA + acetoacetyl-CoA(4-) <=> 2 acetyl-CoA(4-) in the intracellular. Acetyl-CoA:acetyl-CoA C-acetyltransferase (EC 2.3.1.16, 2.3.1.9), encoded by SMB_RS14730 [SMB_G2909] or SMB_RS19565 [SMB_P077].
- acetoacetate + acetyl-CoA(4-) <=> acetoacetyl-CoA(4-) + acetate in the intracellular. Acetoacetyl-CoA:acetate CoA-transferase (EC 2.8.3.8), encoded by ctfA [SMB_P161].
- ATP + propionate <=> propanoyl phosphate + ADP in the intracellular. ATP:propanoate phosphotransferase (EC 2.7.2.1, 2.7.2.15), encoded by SMB_RS08975 [SMB_G1768].
- CoA + propanoyl phosphate <=> propionyl-CoA(4-) + phosphate in the intracellular. propanoyl-CoA:phosphate propanoyltransferase (EC 2.3.1.8, 2.3.1.n10), encoded by pta [SMB_G1767].
- formate + propionyl-CoA(4-) <=> CoA + 2-oxobutanoate in the intracellular. propanoyl-CoA:formate C-propanoyltransferase (EC 2.3.1.54), encoded by pflB [SMB_G0997].
- H(+) + NADH(2-) + 2-oxobutanoate <=> 2-hydroxybutyrate + NAD(+) in the intracellular. 2-Hydroxybutyrate:NAD+ oxidoreductase (EC 1.1.1.27), encoded by SMB_RS01465 [SMB_G0272] or SMB_RS18190 [SMB_G3593].
- H(+) + NADH(2-) + propanal <=> propan-1-ol + NAD(+) in the intracellular. Propane-1,3-diol:NAD+ 1-oxidoreductase (EC 1.1.1.1, 1.1.1.202), encoded by MetaCyc_GIVN_3906_MONOMER or MetaCyc_GIVN_3930_MONOMER or MetaCyc_GIVN_4032_MONOMER or MetaCyc_GIVN_3495_MONOMER.

Genes: SMB_RS14730, SMB_RS19565, adc, MetaCyc_GIVN_4035_MONOMER, SMB_RS02050, gabT, MetaCyc_GIVN_417_MONOMER, MetaCyc_GIVN_1497_MONOMER, SMB_RS08290, MetaCyc_GIVN_1673_MONOMER, SMB_RS18265, accD, SMB_RS18275, accB, pta, pflB, SMB_RS08975, ctfA, SMB_RS01465, SMB_RS18190, MetaCyc_GIVN_3906_MONOMER, MetaCyc_GIVN_3930_MONOMER, MetaCyc_GIVN_4032_MONOMER, MetaCyc_GIVN_3495_MONOMER